Folate biosynthesis - Bacillus sp. 1NLA3E
KEGG pathway baci00790
Organism: Bacillus sp. 1NLA3E (Prokaryotes > Bacteria > Bacilli > Bacillus)
The steps and any description are KEGG's general ones. This genome's genes are matched to them by orthology.
Class: Metabolism > Metabolism of cofactors and vitamins

[Tetrahydrofolate biosynthesis, GTP => THF (module M00126, complete in this genome)]
(1) GTP => Formamidopyrimidine nucleoside triphosphate. GTP + H2O <=> Formamidopyrimidine nucleoside triphosphate (R00428, EC 3.5.4.16). Catalysed by GTP cyclohydrolase IA: folE (B1NLA3E_10180).
(2) Formamidopyrimidine nucleoside triphosphate => 2,5-Diaminopyrimidine nucleoside triphosphate. Formamidopyrimidine nucleoside triphosphate + H2O <=> 2,5-Diaminopyrimidine nucleoside triphosphate + Formate (R05046, EC 3.5.4.16). Catalysed by GTP cyclohydrolase IA: folE.
(3) 2,5-Diaminopyrimidine nucleoside triphosphate <=> 2,5-Diamino-6-(5'-triphosphoryl-3',4'-trihydroxy-2'-oxopentyl)-amino-4-oxopyrimidine (R05048, EC 3.5.4.16). Catalysed by GTP cyclohydrolase IA: folE.
(4) 2,5-Diamino-6-(5'-triphosphoryl-3',4'-trihydroxy-2'-oxopentyl)-amino-4-oxopyrimidine => 7,8-Dihydroneopterin 3'-triphosphate. 7,8-Dihydroneopterin 3'-triphosphate + H2O <=> 2,5-Diamino-6-(5'-triphosphoryl-3',4'-trihydroxy-2'-oxopentyl)-amino-4-oxopyrimidine (R04639, EC 3.5.4.16). Catalysed by GTP cyclohydrolase IA: folE.
(5) 7,8-Dihydroneopterin 3'-triphosphate => Dihydroneopterin phosphate. Reaction R04638. No gene is listed for this step.
(6) Dihydroneopterin phosphate => 7,8-Dihydroneopterin. Reaction R04621. No gene is listed for this step.
* Alternative to steps 5-6: 7,8-Dihydroneopterin 3'-triphosphate => 7,8-Dihydroneopterin. 7,8-Dihydroneopterin 3'-triphosphate + 3 H2O <=> 7,8-Dihydroneopterin + 3 Orthophosphate (R04620, EC 3.1.3.1). Catalysed by alkaline phosphatase: B1NLA3E_20980.
(7) 7,8-Dihydroneopterin => 6-(Hydroxymethyl)-7,8-dihydropterin. 7,8-Dihydroneopterin <=> Glycolaldehyde + 6-(Hydroxymethyl)-7,8-dihydropterin (R03504, EC 4.1.2.25). Catalysed by 7,8-dihydroneopterin aldolase/epimerase/oxygenase: B1NLA3E_00355.
(8) 6-(Hydroxymethyl)-7,8-dihydropterin => 6-Hydroxymethyl-7,8-dihydropterin diphosphate. ATP + 6-(Hydroxymethyl)-7,8-dihydropterin <=> AMP + 6-Hydroxymethyl-7,8-dihydropterin diphosphate (R03503, EC 2.7.6.3). Catalysed by 2-amino-4-hydroxy-6-hydroxymethyldihydropteridine diphosphokinase: B1NLA3E_00360.
(9) From the product of step 7: 6-(Hydroxymethyl)-7,8-dihydropterin => Dihydropteroate. 6-(Hydroxymethyl)-7,8-dihydropterin + 4-Aminobenzoate <=> Dihydropteroate + H2O (R03066, EC 2.5.1.15). Catalysed by dihydropteroate synthase: B1NLA3E_00350.
(10) From the product of step 8: 6-Hydroxymethyl-7,8-dihydropterin diphosphate => Dihydropteroate. 6-Hydroxymethyl-7,8-dihydropterin diphosphate + 4-Aminobenzoate <=> Diphosphate + Dihydropteroate (R03067, EC 2.5.1.15). Catalysed by dihydropteroate synthase: B1NLA3E_00350.
(11) Dihydropteroate => Dihydrofolate. ATP + Dihydropteroate + L-Glutamate <=> ADP + Orthophosphate + Dihydrofolate (R02237, EC 6.3.2.12, 6.3.2.17). Catalysed by dihydrofolate synthase / folylpolyglutamate synthase: B1NLA3E_16765.
(12) Dihydrofolate <=> Tetrahydrofolate. Tetrahydrofolate + NAD+ <=> Dihydrofolate + NADH + H+ (R00936, EC 1.5.1.3). Catalysed by dihydrofolate reductase: B1NLA3E_14230. Alternatively: Tetrahydrofolate + NADP+ <=> Dihydrofolate + NADPH + H+ (R00939, EC 1.5.1.3). Catalysed by dihydrofolate reductase: B1NLA3E_14230.

[PreQ1 biosynthesis, GTP => 7-Aminomethyl-7-deazaguanine (module M00988, complete in this genome)]
(1) GTP => Formamidopyrimidine nucleoside triphosphate. Reaction R00428 (folE), as in step 1 of module M00126.
(2) Formamidopyrimidine nucleoside triphosphate => 2,5-Diaminopyrimidine nucleoside triphosphate. Reaction R05046 (folE), as in step 2 of module M00126.
(3) 2,5-Diaminopyrimidine nucleoside triphosphate => 2,5-Diamino-6-(5'-triphosphoryl-3',4'-trihydroxy-2'-oxopentyl)-amino-4-oxopyrimidine. Reaction R05048 (folE), as in step 3 of module M00126.
(4) 2,5-Diamino-6-(5'-triphosphoryl-3',4'-trihydroxy-2'-oxopentyl)-amino-4-oxopyrimidine => 7,8-Dihydroneopterin 3'-triphosphate. Reaction R04639 (folE), as in step 4 of module M00126.
(5) 7,8-Dihydroneopterin 3'-triphosphate => 6-Carboxy-5,6,7,8-tetrahydropterin. 7,8-Dihydroneopterin 3'-triphosphate + H2O <=> 6-Carboxy-5,6,7,8-tetrahydropterin + Acetaldehyde + Triphosphate (R09959, EC 4.1.2.50). Catalysed by 6-pyruvoyltetrahydropterin/6-carboxytetrahydropterin synthase: B1NLA3E_10170.
(6) 6-Carboxy-5,6,7,8-tetrahydropterin => 7-Carboxy-7-carbaguanine. 6-Carboxy-5,6,7,8-tetrahydropterin <=> 7-Carboxy-7-carbaguanine + Ammonia (R10002, EC 4.3.99.3). Catalysed by 7-carboxy-7-deazaguanine synthase: B1NLA3E_10175.
(7) 7-Carboxy-7-carbaguanine => 7-Cyano-7-carbaguanine. 2 ATP + Ammonia + 7-Carboxy-7-carbaguanine <=> 2 AMP + 2 Diphosphate + 7-Cyano-7-carbaguanine (R09978, EC 6.3.4.20). Catalysed by 7-cyano-7-deazaguanine synthase: B1NLA3E_10165.
(8) 7-Cyano-7-carbaguanine => 7-Aminomethyl-7-carbaguanine. 7-Aminomethyl-7-carbaguanine + 2 NADP+ <=> 7-Cyano-7-carbaguanine + 2 NADPH + 2 H+ (R07605, EC 1.7.1.13). Catalysed by 7-cyano-7-deazaguanine reductase: B1NLA3E_02255.

[Molybdenum cofactor biosynthesis, GTP => molybdenum cofactor (module M00880, partly present)]
(1) GTP => (8S)-3',8-Cyclo-7,8-dihydroguanosine 5'-triphosphate. Reaction R09394. No gene is listed for this step.
(2) (8S)-3',8-Cyclo-7,8-dihydroguanosine 5'-triphosphate => Precursor Z. (8S)-3',8-Cyclo-7,8-dihydroguanosine 5'-triphosphate + H2O <=> Precursor Z + Diphosphate (R11372, EC 4.6.1.17). Catalysed by cyclic pyranopterin monophosphate synthase: moaC (B1NLA3E_00985).
(3) Precursor Z => Molybdopterin. Precursor Z + 2 Thiocarboxy-[sulfur-carrier protein] <=> Molybdopterin + 2 Sulfur-carrier protein (R09395, EC 2.8.1.12). Catalysed by molybdopterin synthase catalytic subunit: B1NLA3E_19130, B1NLA3E_21795.
(4) Molybdopterin => Adenylated molybdopterin. ATP + Molybdopterin <=> Diphosphate + Adenylated molybdopterin (R09726, EC 2.7.7.75). Catalysed by molybdopterin adenylyltransferase: B1NLA3E_17270.
(5) Adenylated molybdopterin => Molybdoenzyme molybdenum cofactor. Adenylated molybdopterin + Molybdate <=> Molybdoenzyme molybdenum cofactor + AMP + H2O (R09735, EC 2.10.1.1). Catalysed by molybdopterin molybdotransferase: B1NLA3E_04670, B1NLA3E_19145, B1NLA3E_21800, B1NLA3E_21805.

[Further reactions]
* GTP => 2,5-Diamino-6-(5-phospho-D-ribosylamino)pyrimidin-4(3H)-one. GTP + 4 H2O <=> Formate + 2,5-Diamino-6-(5-phospho-D-ribosylamino)pyrimidin-4(3H)-one + 2 Orthophosphate (R00425, EC 3.5.4.25). Catalysed by GTP cyclohydrolase II: B1NLA3E_08115, B1NLA3E_12915; 3,4-dihydroxy 2-butanone 4-phosphate synthase / GTP cyclohydrolase II: B1NLA3E_13070.
* 7,8-Dihydroneopterin 3'-triphosphate => 6-Pyruvoyltetrahydropterin. 7,8-Dihydroneopterin 3'-triphosphate <=> 6-Pyruvoyltetrahydropterin + Triphosphate (R04286, EC 4.2.3.12). Catalysed by 6-pyruvoyltetrahydropterin/6-carboxytetrahydropterin synthase: B1NLA3E_10170.
* 7,8-Dihydroneopterin => 7,8-Dihydroxanthopterin. 7,8-Dihydroneopterin + Oxygen <=> 7,8-Dihydroxanthopterin + Formate + Glycolaldehyde (R11037, EC 1.13.11.81). Catalysed by 7,8-dihydroneopterin aldolase/epimerase/oxygenase: B1NLA3E_00355.
* 7,8-Dihydroneopterin <=> 7,8-Dihydromonapterin (R11073, EC 5.1.99.8). Catalysed by 7,8-dihydroneopterin aldolase/epimerase/oxygenase: B1NLA3E_00355.
* Dihydrofolate <=> Folate. Dihydrofolate + NAD+ <=> Folate + NADH + H+ (R02235, EC 1.5.1.3). Catalysed by dihydrofolate reductase: B1NLA3E_14230.
* Folate => Tetrahydrofolate. Tetrahydrofolate + 2 NAD+ <=> Folate + 2 NADH + 2 H+ (R00937, EC 1.5.1.3). Catalysed by dihydrofolate reductase: B1NLA3E_14230.
* Tetrahydrofolate <=> THF-L-glutamate. ATP + Tetrahydrofolate + L-Glutamate <=> ADP + Orthophosphate + THF-L-glutamate (R00942, EC 6.3.2.17). Catalysed by dihydrofolate synthase / folylpolyglutamate synthase: B1NLA3E_16765.
* Folate => Tetrahydrofolate. Tetrahydrofolate + 2 NADP+ <=> Folate + 2 NADPH + 2 H+ (R00940, EC 1.5.1.3). Catalysed by dihydrofolate reductase: B1NLA3E_14230.
* Dihydrofolate <=> Folate. Dihydrofolate + NADP+ <=> Folate + NADPH + H+ (R02236, EC 1.5.1.3). Catalysed by dihydrofolate reductase: B1NLA3E_14230.
* 7,8-Dihydrobiopterin => Tetrahydrobiopterin. Tetrahydrobiopterin + NADP+ <=> 7,8-Dihydrobiopterin + NADPH + H+ (R11765, EC 1.5.1.3). Catalysed by dihydrofolate reductase: B1NLA3E_14230.
* Molybdoenzyme molybdenum cofactor => Guanylyl molybdenum cofactor. Molybdoenzyme molybdenum cofactor + GTP <=> Guanylyl molybdenum cofactor + Diphosphate (R11581, EC 2.7.7.77). Catalysed by molybdenum cofactor guanylyltransferase: B1NLA3E_21810.
* Chorismate => 4-Amino-4-deoxychorismate. Chorismate + L-Glutamine <=> 4-Amino-4-deoxychorismate + L-Glutamate (R01716, EC 2.6.1.85). Catalysed by para-aminobenzoate synthetase / 4-amino-4-deoxychorismate lyase: B1NLA3E_11090.
* 4-Amino-4-deoxychorismate => 4-Aminobenzoate. 4-Amino-4-deoxychorismate <=> 4-Aminobenzoate + Pyruvate (R05553, EC 4.1.3.38). Catalysed by para-aminobenzoate synthetase / 4-amino-4-deoxychorismate lyase: B1NLA3E_11090.
* THF-polyglutamate <=> THF-polyglutamate. ATP + THF-polyglutamate(n) + L-Glutamate <=> ADP + Orthophosphate + THF-polyglutamate(n+1) (R04241, EC 6.3.2.17). Catalysed by dihydrofolate synthase / folylpolyglutamate synthase: B1NLA3E_16765.

[Other genes on the map]
* B1NLA3E_04660: molybdenum cofactor biosynthesis protein
* B1NLA3E_11360: molybdenum cofactor biosynthesis protein
* B1NLA3E_19140: molybdenum cofactor biosynthesis protein

[Modules complete in this genome]
* Tetrahydrofolate biosynthesis, GTP => THF (M00126)
* PreQ1 biosynthesis, GTP => 7-Aminomethyl-7-deazaguanine (M00988)
